bin36.fa_assembly.RAST.mdl (vicru93/Community-scale-metabolic-modelling-in-AD): Murein Recycling
Organism: an organism or community that the file does not name
6 reactions and 4 genes.
The model file names no subsystems; reactions are grouped by the subsystem or pathway that their identifiers have in BiGG, VMH, KEGG or MetaCyc, so a group may be only a fragment of its pathway.

1. murein D,D-endopeptidase (murein4px4p) (periplasm)
   H2O + two disacharide linked murein units, tetrapeptide corsslinked tetrapeptide (A2pm->D-ala) (middle of chain) <-> two linked disacharide tetrapeptide murein units (uncrosslinked, middle of chain)  (cytosol)
   Genes: bin36.fa_assembly.RAST.CDS.736 and bin36.fa_assembly.RAST.CDS.736_mRNA

2. N-Acetyl-D-glucosamine(anhydrous)N-Acetylmuramyl-tripeptide amidase
   H2O + N-Acetyl-D-glucosamine(anhydrous)N-Acetylmuramyl-tripeptide <-> L-alanine-D-glutamate-meso-2,6-diaminoheptanedioate + N-Acetyl-D-glucosamine(anhydrous)N-Acetylmuramic acid  (cytosol)
   Genes: bin36.fa_assembly.RAST.CDS.118_mRNA and bin36.fa_assembly.RAST.CDS.118

3. anhydrous-N-Acetylmuramyl-tripeptide amidase
   H2O + 1,6-anhydrous-N-Acetylmuramyl-tripeptide <-> L-alanine-D-glutamate-meso-2,6-diaminoheptanedioate + 1,6-anhydrous-N-Acetylmuramate  (cytosol)
   Genes: bin36.fa_assembly.RAST.CDS.118_mRNA and bin36.fa_assembly.RAST.CDS.118

4. anhydrous-N-Acetylmuramyl-tetrapeptide amidase
   H2O + 1,6-anhydrous-N-Acetylmuramyl-tetrapeptide <-> L-alanine-D-glutamate-meso-2,6-diaminoheptanedioate-D-alanine + 1,6-anhydrous-N-Acetylmuramate  (cytosol)
   Genes: bin36.fa_assembly.RAST.CDS.118_mRNA and bin36.fa_assembly.RAST.CDS.118

5. N-Acetyl-D-glucosamine(anhydrous)N-Acetylmuramyl-tetrapeptide amidase
   H2O + N-Acetyl-D-glucosamine(anhydrous)N-Acetylmuramyl-tetrapeptide <-> L-alanine-D-glutamate-meso-2,6-diaminoheptanedioate-D-alanine + N-Acetyl-D-glucosamine(anhydrous)N-Acetylmuramic acid  (cytosol)
   Genes: bin36.fa_assembly.RAST.CDS.118_mRNA and bin36.fa_assembly.RAST.CDS.118

6. murein D,D-endopeptidase (murein4px4px4p) (periplasm)
   H2O + three disacharide linked murein units (tetrapeptide crosslinked tetrapeptide (A2pm->D-ala) & tetrapeptide corsslinked tetrapeptide (A2pm->D-ala)) (middle of chain) <-> three disacharide linked murein units (tetrapeptide crosslinked tetrapeptide (A2pm->D-ala), one uncrosslinked tetrapaptide) (middle of chain)  (cytosol)
   Genes: bin36.fa_assembly.RAST.CDS.736 and bin36.fa_assembly.RAST.CDS.736_mRNA